Path2Models BMID000000142624: Lysine biosynthesis
Organism: Corynebacterium callunae DSM 20147
14 reactions and 15 genes.
The model assigns no subsystems; reactions are grouped by the KEGG pathway of their KEGG reaction, so a group may be only a fragment of its pathway. Arrows are two-way because the pipeline did not curate directions.

reaction | equation | compartment | EC | gene rule | PMID
MNXR861_i: ATP:L-aspartate 4-phosphotransferase | ATP + L-aspartate(1-) ⇌ 4-phosphonato-L-aspartic acid(2-) + ADP | intracellular | 2.7.2.4 | H924_01105 | -
MNXR832_i: L-Aspartate-4-semialdehyde:NADP+ oxidoreductase (phosphorylating) | H(+) + 4-phosphonato-L-aspartic acid(2-) + NADPH ⇌ L-aspartate 4-semialdehyde + NADP(+) + phosphate | intracellular | 1.2.1.11 | H924_01110 | -
MNXR3044_i: L-Homoserine:NAD+ oxidoreductase | H(+) + NADH(2-) + L-aspartate 4-semialdehyde ⇌ L-homoserine zwitterion + NAD(+) | intracellular | 1.1.1.3 | H924_05550 | -
MNXR3045_i: L-homoserine:NADP+ oxidoreductase | H(+) + L-aspartate 4-semialdehyde + NADPH ⇌ L-homoserine zwitterion + NADP(+) | intracellular | 1.1.1.3 | H924_05550 | -
MNXR1556_i: 2,3,4,5-Tetrahydrodipicolinate:NADP+ oxidoreductase | H(+) + NADPH + (S)-2,3-dihydrodipicolinate ⇌ (S)-2,3,4,5-tetrahydrodipicolinate(2-) + NADP(+) | intracellular | 1.3.1.26 | H924_08285 | -
MNXR15595_i: 2,3,4,5-Tetrahydrodipicolinate:NAD+ oxidoreductase | H(+) + NADH(2-) + (S)-2,3-dihydrodipicolinate ⇌ (S)-2,3,4,5-tetrahydrodipicolinate(2-) + NAD(+) | intracellular | 1.3.1.26 | H924_08285 | -
MNXR5036_i: Succinyl-CoA:2,3,4,5-tetrahydropyridine-2,6-dicarboxylate N-succinyltransferase | H2O + (S)-2,3,4,5-tetrahydrodipicolinate(2-) + succinyl-CoA(5-) ⇌ CoA + L-2-succinylamino-6-oxoheptanedioate(3-) | intracellular | 2.3.1.117 | H924_05210 or H924_05220 | -
MNXR32377_i: N-Succinyl-L-2,6-diaminoheptanedioate:2-oxoglutarate amino-transferase | L-2-succinylamino-6-oxoheptanedioate(3-) + L-glutamate ⇌ N-(3-carboxylatopropionyl)-LL-2,6-diaminopimelate(2-) + 2-oxoglutarate | intracellular | 2.6.1.17 | H924_03915 | -
MNXR4792_i: N-Succinyl-LL-2,6-diaminoheptanedioate amidohydrolase | succinate(2-) + (2S,6S)-2,6-diaminopimelic acid dizwitterion ⇌ N-(3-carboxylatopropionyl)-LL-2,6-diaminopimelate(2-) + H2O | intracellular | 3.5.1.18 | H924_05225 | -
MNXR61396_i: L-aspartate-4-semialdehyde hydro-lyase [adding pyruvate and cyclizing; (2S,4S)-4-hydroxy-2,3,4,5-tetrahydrodipicolinate-forming] | pyruvate + L-aspartate 4-semialdehyde ⇌ H(+) + H2O + (4S)-4-hydroxy-2,3,4,5-tetrahydro-(2S)-dipicolinate | intracellular | 4.3.3.-, 4.3.3.7 | H924_08275 or H924_11140 | -
MNXR5251_i: UDP-N-acetylmuramoyl-L-alanyl-D-glutamyl-meso-2,6-diaminoheptanedioate:D-alanyl-D-alanine ligase(ADP-forming) | H(+) + UDP-N-acetylmuramoyl-L-alanyl-D-glutamyl-6-carboxy-L-lysyl-D-alanyl-D-alanine + ADP + phosphate ⇌ UDP-N-acetylmuramoyl-L-alanyl-D-gamma-glutamyl-meso-2,6-diaminoheptanedioate(4-) + ATP + D-alanyl-D-alanine | intracellular | 6.3.2.10, 6.3.2.15 | H924_09100 | -
MNXR5186_i: UDP-N-acetylmuramoyl-L-alanyl-D-glutamate:(L)-meso-2,6-diaminoheptanedioate gamma-ligase (ADP-forming) | H(+) + UDP-N-acetylmuramoyl-L-alanyl-D-gamma-glutamyl-meso-2,6-diaminoheptanedioate(4-) + ADP + phosphate ⇌ ATP + meso-2,6-diaminopimelic acid dizwitterion + UDP-N-acetylmuramoyl-L-alanyl-D-glutamate(4-) | intracellular | 6.3.2.13 | H924_09105 | -
MNXR1432_i: LL-2,6-Diaminoheptanedioate 2-epimerase | (2S,6S)-2,6-diaminopimelic acid dizwitterion ⇌ meso-2,6-diaminopimelic acid dizwitterion | intracellular | 5.1.1.7 | H924_08150 | -
MNXR1430_i: meso-2,6-diaminoheptanedioate carboxy-lyase (L-lysine-forming) | H(+) + meso-2,6-diaminopimelic acid dizwitterion ⇌ CO(2) + L-lysinium(1+) | intracellular | 4.1.1.20 | H924_00285 or H924_05525 | -